Pathway: Aminobenzoate degradation - Brucella melitensis M28
KEGG pathway bmz00627
Organism: Brucella melitensis M28 (Prokaryotes > Bacteria > Alphaproteobacteria > Brucella)
Genes are placed on KEGG's reference pathway by orthology. The organism may not use every step.
Only part of this genome's gene assignments is listed here.
Class: Metabolism > Xenobiotics biodegradation and metabolism

Reactions:
Crotonoyl-CoA => (S)-3-Hydroxybutanoyl-CoA. (S)-3-Hydroxybutanoyl-CoA <=> Crotonoyl-CoA + H2O (R03026, EC 4.2.1.17). Catalysed by enoyl-CoA hydratase: BM28_A2172, BM28_B0216, BM28_B1081.
